One subsystem of AGORA2 Escherichia coli KTE105, a genome-scale metabolic model of Escherichia coli KTE105, version 2.01: 13 reactions and 14 genes.

1. adenylsuccinate lyase, EC 4.3.2.2
   N6-(1,2-Dicarboxyethyl)-AMP ⇌ AMP + Fumarate  (cytosol)
   Genes: (WI7_RS17335 or WP_000423742.1) or (WP_000423742.1 or WI7_RS17335)

2. adenylosuccinate lyase, EC 4.3.2.2
   (S)-2-[5-Amino-1-(5-phospho-D-ribosyl)imidazole-4-carboxamido]succinate ⇌ 5-Amino-1-(5-Phospho-D-ribosyl)imidazole-4-carboxamide + Fumarate  (cytosol)
   Genes: (WP_000423742.1 or WI7_RS17335) or (WP_000423742.1 or WI7_RS17335)

3. Phosphoribosylaminoimidazolecarboxamide Formyltransferase, EC 2.1.2.3
   10-Formyltetrahydrofolate + 5-Amino-1-(5-Phospho-D-ribosyl)imidazole-4-carboxamide ⇌ 5-Formamido-1-(5-phospho-D-ribosyl)imidazole-4-carboxamide + 5,6,7,8-Tetrahydrofolate  (cytosol)
   Genes: 1169373.3.4262_12.peg

4. IMP Cyclohydrolase, EC 2.1.2.3, 3.5.4.10
   H2O + IMP ⇌ 5-Formamido-1-(5-phospho-D-ribosyl)imidazole-4-carboxamide  (cytosol)
   Genes: 1169373.3.4262_12.peg

5. Glutamine Phosphoribosyldiphosphate Amidotransferase, EC 2.4.2.14
   L-glutamine + H2O + 5-Phospho-alpha-D-ribose 1-diphosphate → L-glutamate + Diphosphate + 5-Phospho-beta-D-ribosylamine  (cytosol)
   Genes: 1169373.3.2467.peg

6. phosphoribosylglycinamide synthetase, EC 6.3.4.13
   ATP + Glycine + 5-Phospho-beta-D-ribosylamine → ADP + N1-(5-Phospho-D-ribosyl)glycinamide + H+ + phosphate  (cytosol)
   Genes: 1169373.3.4261.peg

7. phosphoribosylglycinamide formyltransferase, irreversible, EC 2.1.2.2
   10-Formyltetrahydrofolate + N1-(5-Phospho-D-ribosyl)glycinamide → N2-Formyl-N1-(5-phospho-D-ribosyl)glycinamide + H+ + 5,6,7,8-Tetrahydrofolate  (cytosol)
   Genes: 1169373.3.1896_4.peg or 1169373.3.2630_3.peg

8. Phosphoribosylformylglycinamidine Synthase, EC 6.3.5.3
   ATP + N2-Formyl-N1-(5-phospho-D-ribosyl)glycinamide + L-glutamine + H2O → ADP + 2-(Formamido)-N1-(5-phospho-D-ribosyl)acetamidine + L-glutamate + H+ + phosphate  (cytosol)
   Genes: 1169373.3.2696_5_6.peg or 1169373.3.2696_5_6.peg

9. phosphoribosylaminoimidazole synthase, EC 6.3.3.1
   ATP + 2-(Formamido)-N1-(5-phospho-D-ribosyl)acetamidine → ADP + 5-amino-1-(5-phospho-D-ribosyl)imidazole + 2 H+ + phosphate  (cytosol)
   Genes: 1169373.3.2629_8.peg

10. Phosphoribosylaminoimidazole carboxylase, EC 4.1.1.21
   5-amino-1-(5-phospho-D-ribosyl)imidazole + ATP + Bicarbonate → 5-amino-1-(5-phospho-D-ribosyl)imidazole-4-carboxylate + ADP + H+ + phosphate  (cytosol)
   Genes: 1169373.3.556_9.peg

11. phosphoribosylaminoimidazolesuccinocarboxamide synthase, EC 6.3.2.6
   5-amino-1-(5-phospho-D-ribosyl)imidazole-4-carboxylate + L-aspartate + ATP → (S)-2-[5-Amino-1-(5-phospho-D-ribosyl)imidazole-4-carboxamido]succinate + ADP + H+ + phosphate  (cytosol)
   Genes: 1169373.3.2606_10.peg

12. GAR transformylase-T, EC 2.1.2.-
   ATP + Formate + N1-(5-Phospho-D-ribosyl)glycinamide → ADP + N2-Formyl-N1-(5-phospho-D-ribosyl)glycinamide + H+ + phosphate  (cytosol)
   Genes: WP_000173461.1 or WI7_RS13885

13. Insosine Kinase, EC 2.7.1.73
   ATP + Inosine → ADP + H+ + IMP  (cytosol)
   Genes: WI7_RS20525

Subsystem: Purine synthesis